One subsystem of SRR22360818_bin.14 (ParkinsonLab/Chicken_microbiome), a genome-scale metabolic model of an organism or community that the file does not name: 17 reactions and 4 genes.
The model file names no subsystems; reactions are grouped by the subsystem or pathway that their identifiers have in BiGG, VMH, KEGG or MetaCyc, so a group may be only a fragment of its pathway.

1. ATP:2'-deoxy-5-hydroxymethylcytidine-5'-diphosphate phosphotransferase, EC 2.7.4.6
   ATP + 2'-Deoxy-5-hydroxymethylcytidine-5'-diphosphate <=> ADP + 2'-Deoxy-5-hydroxymethylcytidine-5'-triphosphate  (cytosol)
   Genes: k141_2671_705_82 or k141_6981_425_1048
   KEGG R00139; MetaNetX MNXR106405

2. ATP:UDP phosphotransferase, EC 2.7.4.6
   ATP + UDP <=> ADP + UTP  (cytosol)
   Genes: k141_2671_705_82 or k141_6981_425_1048
   KEGG R00156; MetaNetX MNXR101935

3. UTP:ammonia ligase(ADP-forming), EC 6.3.4.2
   NH3 + ATP + UTP => 2 H+ + ADP + Phosphate + CTP  (cytosol)
   Genes: k141_54947_130_1338
   KEGG R00571; MetaNetX MNXR96944

4. ATP:CDP phosphotransferase, EC 2.7.4.6
   ATP + CDP <=> ADP + CTP  (cytosol)
   Genes: k141_2671_705_82 or k141_6981_425_1048
   KEGG R00570; MetaNetX MNXR101936

5. UTP:L-glutamine amido-ligase (ADP-forming), EC 6.3.4.2
   H2O + ATP + UTP + L-Glutamine => 2 H+ + ADP + L-Glutamate + Phosphate + CTP  (cytosol)
   Genes: k141_54947_130_1338
   KEGG R00573; MetaNetX MNXR96945

6. ATP:UMP phosphotransferase, EC 2.7.4.22, 2.7.4.14, 2.7.4.5
   ATP + H+ + UMP <=> ADP + UDP  (cytosol)
   Genes: k141_78940_1802_1134
   KEGG R00158; MetaNetX MNXR105118

7. ATP:GDP phosphotransferase, EC 2.7.4.6
   ATP + GDP <=> ADP + GTP  (cytosol)
   Genes: k141_2671_705_82 or k141_6981_425_1048
   KEGG R00330; MetaNetX MNXR96119

8. ATP:nucleoside-diphosphate phosphotransferase, EC 2.7.4.6
   ATP + NDP <=> ADP + NTP  (cytosol)
   Genes: k141_2671_705_82 or k141_6981_425_1048
   KEGG R00331; MetaNetX MNXR106478

9. ATP:CMP phosphotransferase, EC 2.7.4.22, 2.7.4.14, 2.7.4.5
   ATP + H+ + CMP => ADP + CDP  (cytosol)
   Genes: k141_78940_1802_1134
   KEGG R00512; MetaNetX MNXR97047

10. ATP:IDP phosphotransferase, EC 2.7.4.6
   ATP + IDP <=> ADP + ITP  (cytosol)
   Genes: k141_2671_705_82 or k141_6981_425_1048
   KEGG R00722; MetaNetX MNXR101941

11. ATP:dADP phosphotransferase, EC 2.7.4.6
   ATP + dADP <=> ADP + dATP  (cytosol)
   Genes: k141_2671_705_82 or k141_6981_425_1048
   KEGG R01137; MetaNetX MNXR101940

12. ATP:dCMP phosphotransferase, EC 2.7.4.22, 2.7.4.14, 2.7.4.5
   ATP + H+ + dCMP <=> ADP + dCDP  (cytosol)
   Genes: k141_78940_1802_1134
   KEGG R01665; MetaNetX MNXR97053

13. ATP:dCDP phosphotransferase, EC 2.7.4.6
   ATP + dCDP <=> ADP + dCTP  (cytosol)
   Genes: k141_2671_705_82 or k141_6981_425_1048
   KEGG R02326; MetaNetX MNXR101939

14. ATP:dGDP phosphotransferase, EC 2.7.4.6
   ATP + dGDP <=> ADP + dGTP  (cytosol)
   Genes: k141_2671_705_82 or k141_6981_425_1048
   KEGG R01857; MetaNetX MNXR96118

15. ATP:dTDP phosphotransferase, EC 2.7.4.6
   ATP + dTDP <=> ADP + TTP  (cytosol)
   Genes: k141_2671_705_82 or k141_6981_425_1048
   KEGG R02093; MetaNetX MNXR101937

16. ATP:dUDP phosphotransferase, EC 2.7.4.6
   ATP + dUDP <=> ADP + dUTP  (cytosol)
   Genes: k141_2671_705_82 or k141_6981_425_1048
   KEGG R02331; MetaNetX MNXR101938

17. ATP:dIDP phosphotransferase, EC 2.7.4.6
   ATP + dIDP <=> ADP + dITP  (cytosol)
   Genes: k141_2671_705_82 or k141_6981_425_1048
   KEGG R03530; MetaNetX MNXR101934

Genes: k141_2671_705_82, k141_6981_425_1048, k141_78940_1802_1134, k141_54947_130_1338

Subsystem: UTP and CTP de novo biosynthesis